Transport in Nocardia nova
Subsystem of 37330.24 (emmamglass/ProbioticsAndWomensHealth), a genome-scale metabolic model of Nocardia nova. It holds 36 reactions.
The model file names no subsystems; reactions are grouped by the subsystem or pathway that their identifiers have in BiGG, VMH, KEGG or MetaCyc, so a group may be only a fragment of its pathway.

reaction | equation | compartment | EC | gene rule | PMID
Cotransport of L-cysteine and H+ | 2 H+ [extracellular] + 2 L-Cysteine [extracellular] <=> 2 H+ [cytosol] + 2 L-Cysteine [cytosol] | several | - | - | -
Mg2+-Importing Atpase | H2O [extracellular] + Mg [extracellular] + ATP [cytosol] => ADP [cytosol] + Phosphate [cytosol] + H+ [cytosol] + Mg [cytosol] | several | 3.6.3.2, 7.2.2.m | - | -
calcium efflux  via ABC system | Ca2+ [extracellular] + H2O [extracellular] + ATP [cytosol] <=> Ca2+ [cytosol] + ADP [cytosol] + Phosphate [cytosol] + H+ [cytosol] | several | 3.6.3.-, 3.6.3.8, 7.2.2.h | - | -
Chloride/Proton Antiport | 2 Cl- [extracellular] + H+ [extracellular] <=> H+ [cytosol] + 2 Cl- [cytosol] | several | - | - | -
adenosine transport via diffusion (extracellular to periplasm) | Adenosine [extracellular] <=> Adenosine [cytosol] | several | - | - | -
Biotin ABC transporter | BIOT [extracellular] + H2O [extracellular] + ATP [cytosol] => ADP [cytosol] + Phosphate [cytosol] + H+ [cytosol] + BIOT [cytosol] | several | - | - | -
Light_rxn_1 | 2 NADPH [cytosol] + O2 [cytosol] + 14 H+ [cytosol] => 2 H2O [extracellular] + 2 NADP [cytosol] + 12 H+ [extracellular] | several | - | - | -
Cotransport of L-methionine and H+ | 2 L-Methionine [extracellular] + 2 H+ [extracellular] <=> 2 L-Methionine [cytosol] + 2 H+ [cytosol] | several | - | - | -
Abc-Type Manganese Permease Complex | Mn2+ [extracellular] + H2O [extracellular] + ATP [cytosol] <=> Mn2+ [cytosol] + ADP [cytosol] + Phosphate [cytosol] + H+ [cytosol] | several | 3.6.3.35, 3.A.1.15.-, 7.2.2.c | - | -
Oxaloacetate Decarboxylase (na pump) | Oxaloacetate [extracellular] + H+ [extracellular] + 2 Na+ [extracellular] <=> 2 Na+ [cytosol] + CO2 [cytosol] + Pyruvate [cytosol] | several | - | - | -
Nicotinamide Transport | Nicotinamide [extracellular] <=> Nicotinamide [cytosol] | several | - | - | -
Light_rxn_2 | 3 ADP [cytosol] + 3 Phosphate [extracellular] + 14 H+ [extracellular] <=> 3 H2O [cytosol] + 3 ATP [cytosol] + 11 H+ [cytosol] | several | - | - | -
Pyridoxine active transporter | Pyridoxol [extracellular] + H2O [cytosol] + ATP [cytosol] => ADP [cytosol] + Phosphate [cytosol] + H+ [cytosol] + Pyridoxol [cytosol] | several | - | - | -
Cotransport of L-leucine and H+ | 2 H+ [extracellular] + 2 L-Leucine [extracellular] <=> 2 H+ [cytosol] + 2 L-Leucine [cytosol] | several | - | - | -
JM_Cre_733 | Oxaloacetate [extracellular] + H+ [extracellular] + Citrate [extracellular] <=> Oxaloacetate [cytosol] + H+ [cytosol] + Citrate [cytosol] | several | - | - | -
Folate Transport (Plasma Membrane) | Folate [extracellular] <=> Folate [cytosol] | several | - | - | -
Nonpolar-Amino-Acid-Transporting Atpase | L-Valine [extracellular] + H2O [extracellular] + ATP [cytosol] => ADP [cytosol] + Phosphate [cytosol] + H+ [cytosol] + L-Valine [cytosol] | several | 3.6.3.22 | - | -
TRANS-RXN-227.cm | Citrulline [extracellular] <=> Citrulline [cytosol] | several | - | - | -
Cotransport of L-histidine and H+ | 2 H+ [extracellular] + 2 L-Histidine [extracellular] <=> 2 H+ [cytosol] + 2 L-Histidine [cytosol] | several | - | - | -
Thiamine Transport Via Abc System | Thiamin [extracellular] + H2O [extracellular] + ATP [cytosol] => ADP [cytosol] + Phosphate [cytosol] + H+ [cytosol] + Thiamin [cytosol] | several | 7.6.2.p | - | -
Rxnbwi-115367.Ce | Co2+ [extracellular] + H2O [extracellular] + ATP [cytosol] <=> ADP [cytosol] + Phosphate [cytosol] + H+ [cytosol] + Co2+ [cytosol] | several | - | - | -
Phosphate-Transporting Atpase | H2O [extracellular] + Phosphate [extracellular] + ATP [cytosol] => ADP [cytosol] + 2 Phosphate [cytosol] + H+ [cytosol] | several | 3.6.3.27, 3.A.1.7.-, 7.3.2.1 | - | -
Nonpolar-Amino-Acid-Transporting Atpase | H2O [extracellular] + ATP [cytosol] + L-Tryptophan [extracellular] => ADP [cytosol] + Phosphate [cytosol] + L-Tryptophan [cytosol] + H+ [cytosol] | several | 3.6.3.22 | - | -
Cotransport of L-phenylalanine and H+ | 2 L-Phenylalanine [extracellular] + 2 H+ [extracellular] <=> 2 L-Phenylalanine [cytosol] + 2 H+ [cytosol] | several | - | - | -
glucose transport via diffusion (extracellular to periplasm) | D-Glucose [extracellular] <=> D-Glucose [cytosol] | several | - | - | -
Cotransport of L-alanine and H+ | 2 L-Alanine [extracellular] + 2 H+ [extracellular] <=> 2 L-Alanine [cytosol] + 2 H+ [cytosol] | several | - | - | -
L-lysine transport via diffusion (extracellular to periplasm) | L-Lysine [extracellular] <=> L-Lysine [cytosol] | several | - | - | -
Cotransport of L-glycine and H+ | 2 Glycine [extracellular] + 2 H+ [extracellular] <=> 2 Glycine [cytosol] + 2 H+ [cytosol] | several | - | - | -
L-tyrosine transport via diffusion (extracellular to periplasm) | L-Tyrosine [extracellular] <=> L-Tyrosine [cytosol] | several | - | - | -
Asparagine/Na+ symporter | L-Asparagine [extracellular] + Na+ [extracellular] <=> L-Asparagine [cytosol] + Na+ [cytosol] | several | - | - | -
Na+/Proline-L Symporter | L-Proline [extracellular] + Na+ [extracellular] <=> L-Proline [cytosol] + Na+ [cytosol] | several | - | - | -
L-threonine  via sodium symport (periplasm) | L-Threonine [extracellular] + Na+ [extracellular] <=> L-Threonine [cytosol] + Na+ [cytosol] | several | - | - | -
Trans-Rxnbwi-115637.Ce.Maizeexp.Ile_Ile | H+ [extracellular] + L-Isoleucine [extracellular] <=> H+ [cytosol] + L-Isoleucine [cytosol] | several | - | - | -
sodium independent glutamine/arginine exchange | L-Arginine [extracellular] + L-Glutamine [extracellular] <=> L-Arginine [cytosol] + L-Glutamine [cytosol] | several | - | - | -
Cotransport of L-serine and H+ | 2 L-Serine [extracellular] + 2 H+ [extracellular] <=> 2 L-Serine [cytosol] + 2 H+ [cytosol] | several | - | - | -
aspartate-glutamate peroxisomal shuttle | L-Glutamate [extracellular] + L-Aspartate [extracellular] <=> L-Glutamate [cytosol] + L-Aspartate [cytosol] | several | - | - | -